A KEGG organism pathway
Organism: Curtobacterium poinsettiae (Prokaryotes > Bacteria > Actinomycetota > Curtobacterium)
The steps and any description are KEGG's general ones. This genome's genes are matched to them by orthology.
Only part of this genome's gene assignments is listed here.

Reactions:
* Hydrogen sulfide => L-Cysteine. O-Acetyl-L-serine + Hydrogen sulfide <=> L-Cysteine + Acetate (R00897, EC 2.5.1.47). Catalysed by cysteine synthase: cysK (N8D78_15085).

This pathway is Sulfur cycle - Curtobacterium poinsettiae.
KEGG pathway cpon01320
Class: Pathway map
